Fructose and mannose metabolism in Gardnerella vaginalis
Subsystem of 2702.332 (emmamglass/bacterialvaginosis_interactions), a genome-scale metabolic model of Gardnerella vaginalis. It holds 5 reactions and 5 genes.
The model file names no subsystems; reactions are grouped by the subsystem or pathway that their identifiers have in BiGG, VMH, KEGG or MetaCyc, so a group may be only a fragment of its pathway.
Gene identifiers with a prefix, such as fsl:EJO69_03760, appear to be sequence matches in KEGG and can belong to other species.

reaction | equation | compartment | EC | gene rule | PMID
rxn32754_c: D-Mannose 6-phosphate 1,6-phosphomutase | D-Mannose1-phosphate ⇌ D-mannose-6-phosphate | cytosol | 5.4.2.8 | fsl:EJO69_03760 | -
rxn33633_c: Mannose-1-Phosphate Guanylyltransferase | GTP + D-Mannose1-phosphate → PPi + GDP-mannose | cytosol | 2.7.7.13 | ful:C4N20_04100 | -
rxn38459_c: D-Fructose 1-phosphate D-glyceraldehyde-3-phosphate-lyase | D-fructose-1-phosphate ⇌ D-Glyceraldehyde + Glycerone-phosphate | cytosol | 4.1.2.13 | gva:HMPREF0424_0114 | -
rxn06224_c: Protein-N(pai)-phosphohistidine:sugar N(pai)-phosphotransferase | D-Mannitol + Protein N-pros-phosphohistidine ⇌ 1-O-phosphonato-D-mannitol + Protein histidine | cytosol | 2.7.1.69 | dat:HRM2_08670 | -
rxn32658_c: ATP:D-fructose 6-phosphotransferase | ATP + D-Fructose ⇌ ADP + H+ + 6-O-phosphonato-beta-D-fructofuranose | cytosol | 2.7.1.1, 2.7.1.4 | gva:HMPREF0424_0462 | -